One subsystem of Streptomyces_coelicolor_A3(2)_SEED_model (yw595/SEED), a genome-scale metabolic model of Streptomyces coelicolor A3(2): 33 reactions and 20 genes.

1. Hexanoyl-[acyl-carrier protein]:oxoacyl- and enoyl-reducing and, EC 1.3.1.10
   NADPH + H+ + (2E)-Hexenoyl-[acp] -> NADP + Hexanoyl-ACP  (cytosol)
   Genes: (peg.5192) or (peg.7734)

2. hexanoyl-[acyl-carrier protein]:malonyl-[acyl-carrier-protein], EC 2.3.1.41
   H+ + Hexanoyl-ACP + Malonyl-acyl-carrierprotein- -> CO2 + 3-oxooctanoyl-acp + ACP  (cytosol)
   Genes: (peg.2355) or (peg.3208) or (peg.519) or (peg.5835 and peg.5837)

3. (3R)-3-Hydroxyoctanoyl-[acyl-carrier-protein]:NADP+ oxidoreductase, EC 1.1.1.100
   NADP + (R)-3-Hydroxyoctanoyl-[acyl-carrier protein] <-> NADPH + H+ + 3-oxooctanoyl-acp  (cytosol)
   Genes: (peg.1313) or (peg.1782) or (peg.4456)

4. acetyl-CoA:[acyl-carrier-protein] S-acetyltransferase, EC 2.3.1.180
   Acetyl-CoA + ACP <-> CoA + Acetyl-ACP  (cytosol)
   Genes: (peg.2355) or (peg.3208) or (peg.519) or (peg.5835 and peg.5837)

5. Acyl-[acyl-carrier-protein]:malonyl-[acyl-carrier-protein], EC 2.3.1.41
   H+ + Malonyl-acyl-carrierprotein- + Acetyl-ACP -> CO2 + Acetoacetyl-ACP + ACP  (cytosol)
   Genes: (peg.2355) or (peg.3208) or (peg.519) or (peg.5835 and peg.5837)

6. (3R)-3-Hydroxybutanoyl-[acyl-carrier protein]:NADP+ oxidoreductase, EC 1.1.1.100
   NADP + (R)-3-Hydroxybutanoyl-[acyl-carrier protein] <-> NADPH + H+ + Acetoacetyl-ACP  (cytosol)
   Genes: (peg.1313) or (peg.1782) or (peg.4456)

7. CoA:apo-[acyl-carrier-protein] pantetheinephosphotransferase, EC 2.7.8.-, 2.7.8.7
   CoA + apo-ACP <-> Adenosine 3-5-bisphosphate + ACP  (cytosol)
   Genes: peg.4699

8. malonyl-ACP:[acyl-carrier-protein] transferase, EC 2.3.1.39
   Malonyl-CoA + ACP <-> CoA + Malonyl-acyl-carrierprotein-  (cytosol)
   Genes: peg.2352

9. Decanoyl-[acyl-carrier protein]:malonyl-[acyl-carrier-protein], EC 2.3.1.41
   H+ + Decanoyl-ACP + Malonyl-acyl-carrierprotein- -> CO2 + 3-oxododecanoyl-acp + ACP  (cytosol)
   Genes: (peg.2355) or (peg.3208) or (peg.519) or (peg.5835 and peg.5837)

10. (3R)-3-Hydroxydodecanoyl-[acyl-carrier-protein]:NADP+ oxidoreductase, EC 1.1.1.100
   NADP + D-3-Hydroxydodecanoyl-[acp] <-> NADPH + H+ + 3-oxododecanoyl-acp  (cytosol)
   Genes: (peg.1313) or (peg.1782) or (peg.4456)

11. butyryl-[acyl-carrier protein]:malonyl-[acyl-carrier-protein], EC 2.3.1.41
   H+ + Butyryl-ACP + Malonyl-acyl-carrierprotein- -> CO2 + 3-Oxohexanoyl-[acp] + ACP  (cytosol)
   Genes: (peg.2355) or (peg.3208) or (peg.519) or (peg.5835 and peg.5837)

12. (3R)-3-Hydroxyhexanoyl-[acyl-carrier-protein]:NADP+ oxidoreductase, EC 1.1.1.100
   NADP + D-3-Hydroxyhexanoyl-[acp] <-> NADPH + H+ + 3-Oxohexanoyl-[acp]  (cytosol)
   Genes: (peg.1313) or (peg.1782) or (peg.4456)

13. Tetradecanoyl-[acyl-carrier protein]:malonyl-[acyl-carrier-protein], EC 2.3.1.41
   H+ + Myristoyl-ACP + Malonyl-acyl-carrierprotein- -> CO2 + 3-oxohexadecanoyl-acp + ACP  (cytosol)
   Genes: (peg.2355) or (peg.3208) or (peg.519) or (peg.5835 and peg.5837)

14. (3R)-3-Hydroxypalmitoyl-[acyl-carrier-protein]:NADP+ oxidoreductase, EC 1.1.1.100
   NADP + R-3-hydroxypalmitoyl-acyl-carrierprotein- <-> NADPH + H+ + 3-oxohexadecanoyl-acp  (cytosol)
   Genes: (peg.1313) or (peg.1782) or (peg.4456)

15. dodecanoyl-[acyl-carrier-protein]:malonyl-[acyl-carrier-protein], EC 2.3.1.41
   H+ + Dodecanoyl-ACP + Malonyl-acyl-carrierprotein- -> CO2 + 3-oxotetradecanoyl-acp + ACP  (cytosol)
   Genes: (peg.2355) or (peg.3208) or (peg.519) or (peg.5835 and peg.5837)

16. (3R)-3-Hydroxytetradecanoyl-[acyl-carrier-protein]:NADP+, EC 1.1.1.100
   NADP + HMA <-> NADPH + H+ + 3-oxotetradecanoyl-acp  (cytosol)
   Genes: (peg.1313) or (peg.1782) or (peg.4456)

17. Octanoyl-[acyl-carrier protein]:malonyl-[acyl-carrier-protein], EC 2.3.1.41
   H+ + Octanoyl-ACP + Malonyl-acyl-carrierprotein- -> CO2 + 3-oxodecanoyl-acp + ACP  (cytosol)
   Genes: (peg.2355) or (peg.3208) or (peg.519) or (peg.5835 and peg.5837)

18. (3R)-3-Hydroxydecanoyl-[acyl-carrier-protein]:NADP+ oxidoreductase, EC 1.1.1.100
   NADP + (R)-3-Hydroxydecanoyl-[acyl-carrier protein] <-> NADPH + H+ + 3-oxodecanoyl-acp  (cytosol)
   Genes: (peg.1313) or (peg.1782) or (peg.4456)

19. Tetradecanoyl-[acyl-carrier protein]:malonyl-CoA, EC 1.3.1.9
   NADH + H+ + (2E)-Tetradecenoyl-[acp] -> NAD + Myristoyl-ACP  (cytosol)
   Genes: peg.1781

20. Hexadecanoyl-[acyl-carrier protein]:malonyl-CoA, EC 1.3.1.9
   NADH + H+ + (2E)-Hexadecenoyl-[acp] -> NAD + hexadecanoyl-acp  (cytosol)
   Genes: peg.1781

21. Hexadecanoyl-[acyl-carrier protein:malonyl-CoA, EC 1.3.1.10
   NADPH + H+ + (2E)-Hexadecenoyl-[acp] -> NADP + hexadecanoyl-acp  (cytosol)
   Genes: (peg.5192) or (peg.7734)

22. Hexanoyl-[acyl-carrier protein]:malonyl-CoA, EC 1.3.1.9
   NADH + H+ + (2E)-Hexenoyl-[acp] -> NAD + Hexanoyl-ACP  (cytosol)
   Genes: peg.1781

23. Dodecanoyl-[acyl-carrier protein]:malonyl-CoA, EC 1.3.1.9
   NADH + H+ + (2E)-Dodecenoyl-[acp] -> NAD + Dodecanoyl-ACP  (cytosol)
   Genes: peg.1781

24. Butyryl-[acyl-carrier protein]:malonyl-CoA, EC 1.3.1.9
   NADH + H+ + But-2-enoyl-[acyl-carrier protein] -> NAD + Butyryl-ACP  (cytosol)
   Genes: peg.1781

25. Octanoyl-[acyl-carrier protein]:malonyl-CoA, EC 1.3.1.10
   NADPH + H+ + (2E)-Octenoyl-[acp] -> NADP + Octanoyl-ACP  (cytosol)
   Genes: (peg.5192) or (peg.7734)

26. Decanoyl-[acyl-carrier protein]:malonyl-CoA, EC 1.3.1.10
   NADPH + H+ + (2E)-Decenoyl-[acp] -> NADP + Decanoyl-ACP  (cytosol)
   Genes: (peg.5192) or (peg.7734)

27. Tetradecanoyl-[acyl-carrier protein]:malonyl-CoA, EC 1.3.1.10
   NADPH + H+ + (2E)-Tetradecenoyl-[acp] -> NADP + Myristoyl-ACP  (cytosol)
   Genes: (peg.5192) or (peg.7734)

28. Decanoyl-[acyl-carrier protein]:malonyl-CoA, EC 1.3.1.9
   NADH + H+ + (2E)-Decenoyl-[acp] -> NAD + Decanoyl-ACP  (cytosol)
   Genes: peg.1781

29. Dodecanoyl-[acyl-carrier protein]: malonyl-CoA, EC 1.3.1.10
   NADPH + H+ + (2E)-Dodecenoyl-[acp] -> NADP + Dodecanoyl-ACP  (cytosol)
   Genes: (peg.5192) or (peg.7734)

30. Octanoyl-[acyl-carrier protein]:malonyl-CoA, EC 1.3.1.9
   NADH + H+ + (2E)-Octenoyl-[acp] -> NAD + Octanoyl-ACP  (cytosol)
   Genes: peg.1781

31. Butyryl-[acyl-carrier protein]:malonyl-CoA, EC 1.3.1.10
   NADPH + H+ + But-2-enoyl-[acyl-carrier protein] -> NADP + Butyryl-ACP  (cytosol)
   Genes: (peg.5192) or (peg.7734)

32. Acetyl-CoA:carbon-dioxide ligase (ADP-forming), EC 6.4.1.2
   Acetyl-CoA + Carboxybiotin-carboxyl-carrier protein <-> Malonyl-CoA + Holo-[carboxylase]  (cytosol)
   Genes: (peg.2410) or (peg.4881) or (peg.5487) or (peg.6229)

33. biotin-carboxyl-carrier-protein:carbon-dioxide ligase (ADP-forming), EC 6.3.4.14
   ATP + H2CO3 + Holo-[carboxylase] <-> ADP + Phosphate + H+ + Carboxybiotin-carboxyl-carrier protein  (cytosol)
   Genes: (peg.4876 and peg.4882) or (peg.4882 and peg.6216)

Subsystem: Fatty Acid Biosynthesis FASII